KBase model GCF_000299095.1: Reactions with no subsystem (part 2 of 2)
Organism: alpha proteobacterium HIMB5
188 reactions and 139 genes.

- 4-methyl-3-hydroxy-hexanoyl-ACP => H2O + 4-methyl-trans-hex-2-enoyl-ACP in the cytosol. 4-methyl-3-hydroxy-hexanoyl-ACP hydro-lyase (EC 4.2.1.0), no gene assigned.
- NADH + H+ + 4-methyl-trans-hex-2-enoyl-ACP => NAD + 4-methyl-hexanoyl-ACP in the cytosol. 4-methyl-trans-hex-2-enoyl-ACP:NAD+ oxidoreductase (A-specific) (EC 1.3.1.0), encoded by HIMB5_RS06455.
- Malonyl-acyl-carrierprotein- + 4-methyl-hexanoyl-ACP => CO2 + ACP + 6-methyl-3-oxo-octanoyl-ACP in the cytosol. 4-methyl-hexanoyl-ACP:malonyl-[acyl-carrier-protein] C-acyltransferase (decarboxylating) (EC 2.3.1.0), no gene assigned.
- NADPH + H+ + 6-methyl-3-oxo-octanoyl-ACP <=> NADP + 6-methyl-3-hydroxy-octanoyl-ACP in the cytosol. 6-methyl-3-oxo-octanoyl-ACP:NADP+ oxidoreductase (EC 1.1.1.0), encoded by HIMB5_RS02520 and HIMB5_RS04205 and HIMB5_RS01435.
- 6-methyl-3-hydroxy-octanoyl-ACP => H2O + 6-methyl-trans-oct-2-enoyl-ACP in the cytosol. 6-methyl-3-hydroxy-octanoyl-ACP hydro-lyase (EC 4.2.1.0), no gene assigned.
- NADH + H+ + 6-methyl-trans-oct-2-enoyl-ACP => NAD + 6-methyl-octanoyl-ACP in the cytosol. 6-methyl-trans-oct-2-enoyl-ACP:NAD+ oxidoreductase (A-specific) (EC 1.3.1.0), encoded by HIMB5_RS06455.
- Malonyl-acyl-carrierprotein- + 6-methyl-octanoyl-ACP => CO2 + ACP + 8-methyl-3-oxo-decanoyl-ACP in the cytosol. 6-methyl-octanoyl-ACP:malonyl-[acyl-carrier-protein] C-acyltransferase (decarboxylating) (EC 2.3.1.0), no gene assigned.
- NADPH + H+ + 8-methyl-3-oxo-decanoyl-ACP <=> NADP + 8-methyl-3-hydroxy-decanoyl-ACP in the cytosol. 8-methyl-3-oxo-decanoyl-ACP:NADP+ oxidoreductase (EC 1.1.1.0), encoded by HIMB5_RS02520 and HIMB5_RS04205 and HIMB5_RS01435.
- 8-methyl-3-hydroxy-decanoyl-ACP => H2O + 8-methyl-trans-dec-2-enoyl-ACP in the cytosol. 8-methyl-3-hydroxy-decanoyl-ACP hydro-lyase (EC 4.2.1.0), no gene assigned.
- NADH + H+ + 8-methyl-trans-dec-2-enoyl-ACP => NAD + 8-methyl-decanoyl-ACP in the cytosol. 8-methyl-trans-dec-2-enoyl-ACP:NAD+ oxidoreductase (A-specific) (EC 1.3.1.0), encoded by HIMB5_RS06455.
- Malonyl-acyl-carrierprotein- + 8-methyl-decanoyl-ACP => CO2 + ACP + 10-methyl-3-oxo-dodecanoyl-ACP in the cytosol. 8-methyl-decanoyl-ACP:malonyl-[acyl-carrier-protein] C-acyltransferase (decarboxylating) (EC 2.3.1.0), no gene assigned.
- NADPH + H+ + 10-methyl-3-oxo-dodecanoyl-ACP <=> NADP + 10-methyl-3-hydroxy-dodecanoyl-ACP in the cytosol. 10-methyl-3-oxo-dodecanoyl-ACP:NADP+ oxidoreductase (EC 1.1.1.0), encoded by HIMB5_RS04205 and HIMB5_RS02520 and HIMB5_RS01435.
- 10-methyl-3-hydroxy-dodecanoyl-ACP => H2O + 10-methyl-trans-dodec-2-enoyl-ACP in the cytosol. 10-methyl-3-hydroxy-dodecanoyl-ACP hydro-lyase (EC 4.2.1.0), no gene assigned.
- NADH + H+ + 10-methyl-trans-dodec-2-enoyl-ACP => NAD + 10-methyl-dodecanoyl-ACP in the cytosol. 10-methyl-trans-dodec-2-enoyl-ACP:NAD+ oxidoreductase (A-specific) (EC 1.3.1.0), encoded by HIMB5_RS06455.
- Malonyl-acyl-carrierprotein- + 10-methyl-dodecanoyl-ACP => CO2 + ACP + 12-methyl-3-oxo-tetra-decanoyl-ACP in the cytosol. 10-methyl-dodecanoyl-ACP:malonyl-[acyl-carrier-protein] C-acyltransferase (decarboxylating) (EC 2.3.1.0), no gene assigned.
- NADPH + H+ + 12-methyl-3-oxo-tetra-decanoyl-ACP <=> NADP + 12-methyl-3-hydroxy-tetra-decanoyl-ACP in the cytosol. 12-methyl-3-oxo-tetra-decanoyl-ACP:NADP+ oxidoreductase (EC 1.1.1.0), encoded by HIMB5_RS04205 and HIMB5_RS02520 and HIMB5_RS01435.
- 12-methyl-3-hydroxy-tetra-decanoyl-ACP => H2O + 12-methyl-trans-tetra-dec-2-enoyl-ACP in the cytosol. 12-methyl-3-hydroxy-tetra-decanoyl-ACP hydro-lyase (EC 4.2.1.0), no gene assigned.
- NADH + H+ + 12-methyl-trans-tetra-dec-2-enoyl-ACP => NAD + 12-methyl-tetra-decanoyl-ACP in the cytosol. 12-methyl-trans-tetra-dec-2-enoyl-ACP:NAD+ oxidoreductase (A-specific) (EC 1.3.1.0), encoded by HIMB5_RS06455.
- Malonyl-acyl-carrierprotein- + 12-methyl-tetra-decanoyl-ACP => CO2 + ACP + 14-methyl-3-oxo-hexa-decanoyl-ACP in the cytosol. 12-methyl-tetra-decanoyl-ACP:malonyl-[acyl-carrier-protein] C-acyltransferase (decarboxylating) (EC 2.3.1.0), no gene assigned.
- NADPH + H+ + 14-methyl-3-oxo-hexa-decanoyl-ACP <=> NADP + 14-methyl-3-hydroxy-hexa-decanoyl-ACP in the cytosol. 14-methyl-3-oxo-hexa-decanoyl-ACP:NADP+ oxidoreductase (EC 1.1.1.0), encoded by HIMB5_RS04205 and HIMB5_RS02520 and HIMB5_RS01435.
- 14-methyl-3-hydroxy-hexa-decanoyl-ACP => H2O + 14-methyl-trans-hexa-dec-2-enoyl-ACP in the cytosol. 14-methyl-3-hydroxy-hexa-decanoyl-ACP hydro-lyase (EC 4.2.1.0), no gene assigned.
- NADH + H+ + 14-methyl-trans-hexa-dec-2-enoyl-ACP => NAD + 14-methyl-hexa-decanoyl-ACP in the cytosol. 14-methyl-trans-hexa-dec-2-enoyl-ACP:NAD+ oxidoreductase (A-specific) (EC 1.3.1.0), encoded by HIMB5_RS06455.
- 24 UDP-N-acetylglucosamine + Anteisoheptadecanoyllipoteichoic acid (n=24), linked, unsubstituted <=> 24 UDP + Anteisoheptadecanoyllipoteichoic acid (n=24), linked, N-acetyl-D-glucosamine in the cytosol. anteisoheptadecanoyl-lipoteichoic acid synthesis (n=24), linked, N-acetylglucosamine substituted (EC 2.7.8.-), encoded by HIMB5_RS05385.
- Citrate <=> Isocitrate in the cytosol. citrate hydroxymutase (EC 4.2.1.3), encoded by HIMB5_RS04730. KEGG R01324.
- => DNA replication in the cytosol. DNA replication, encoded by HIMB5_RS00890 and HIMB5_RS00680 and HIMB5_RS02745 and HIMB5_RS03140 and HIMB5_RS01025 and HIMB5_RS03085 and HIMB5_RS03615 and HIMB5_RS01035 and HIMB5_RS00115 and HIMB5_RS03080 and HIMB5_RS03135 and HIMB5_RS01505 and HIMB5_RS05670 and HIMB5_RS06380 and HIMB5_RS06375 and HIMB5_RS06155.
- H2O + gly-asp-L <=> Glycine + L-Aspartate in the cytosol. aminopeptidase (EC 3.4.13.18), encoded by HIMB5_RS03900 or HIMB5_RS01480.
- H2O + Gly-Phe <=> Glycine + L-Phenylalanine in the cytosol. Gly-Phe aminopeptidase (EC 3.4.11.2), encoded by HIMB5_RS03900 or HIMB5_RS01480.
- H2O + L-alanylglycine <=> Glycine + L-Alanine in the cytosol. aminopeptidase (EC 3.4.13.18), encoded by HIMB5_RS03900 or HIMB5_RS01480.
- H2O + Gly-Tyr <=> Glycine + L-Tyrosine in the cytosol. Gly-Try aminopeptidase (EC 3.4.11.2), encoded by HIMB5_RS03900 or HIMB5_RS01480.
- H2O + Gly-Gln <=> Glycine + L-Glutamine in the cytosol. aminopeptidase (EC 3.4.13.18), encoded by HIMB5_RS03900 or HIMB5_RS01480.
- H2O + Gly-Cys <=> Glycine + L-Cysteine in the cytosol. Gly-Cys aminopeptidase (EC 3.4.11.2), encoded by HIMB5_RS03900 or HIMB5_RS01480.
- H2O + gly-glu-L <=> L-Glutamate + Glycine in the cytosol. methionyl aminopeptidase, encoded by HIMB5_RS03900 or HIMB5_RS01480.
- ATP + L-Glutamate + 10-Formyltetrahydrofolate => ADP + Phosphate + H+ + 10-Formyl-THF-L-glutamate in the cytosol. 10-Formyltetrahydrofolate:L-glutamate ligase (ADP-forming) (EC 6.3.2.12, 6.3.2.17), encoded by HIMB5_RS05775. KEGG R01654.
- H2O + ala-L-glu-L <=> L-Glutamate + L-Alanine in the cytosol. methionyl aminopeptidase, encoded by HIMB5_RS03900 or HIMB5_RS01480.
- 2-Oxoglutarate + 4-Hydroxy-L-glutamate <=> L-Glutamate + 4-Hydroxy-2-oxoglutarate in the cytosol. 4-Hydroxy-L-glutamate:2-oxoglutarate aminotransferase (EC 2.6.1.23), encoded by HIMB5_RS00855. KEGG R03266.
- H2O + ala-L-Thr-L <=> L-Alanine + L-Threonine in the cytosol. methionyl aminopeptidase, encoded by HIMB5_RS03900 or HIMB5_RS01480.
- H2O + Ala-Gln <=> L-Alanine + L-Glutamine in the cytosol. aminopeptidase (EC 3.4.13.18), encoded by HIMB5_RS03900 or HIMB5_RS01480.
- H2O + ala-L-asp-L <=> L-Alanine + L-Aspartate in the cytosol. aminopeptidase (EC 3.4.13.18), encoded by HIMB5_RS03900 or HIMB5_RS01480.
- H2O + Ala-His <=> L-Alanine + L-Histidine in the cytosol. aminopeptidase (EC 3.4.13.18), encoded by HIMB5_RS03900 or HIMB5_RS01480.
- H2O + H+ + met-L-ala-L <=> L-Alanine + L-Methionine in the cytosol. methionyl aminopeptidase, encoded by HIMB5_RS03900 or HIMB5_RS01480.
- H2O + Gly-Met <=> Glycine + L-Methionine in the cytosol. aminopeptidase (EC 3.4.13.18), encoded by HIMB5_RS03900 or HIMB5_RS01480.
- H2O + Gly-Leu <=> Glycine + L-Leucine in the cytosol. Gly-Leu aminopeptidase (EC 3.4.11.2), encoded by HIMB5_RS03900 or HIMB5_RS01480.
- H2O + gly-asn-L <=> Glycine + L-Asparagine in the cytosol. methionyl aminopeptidase, encoded by HIMB5_RS03900 or HIMB5_RS01480.
- FAD + L-Aspartate => FADH2 + Iminoaspartate in the cytosol. Aspartate oxidase, no gene assigned.
- NADPH + H+ + 8-methyl-3-oxo-nonanoyl-ACP <=> NADP + 8-methyl-3-hydroxy-nonanoyl-ACP in the cytosol. 8-methyl-3-oxo-nonanoyl-ACP:NADP+ oxidoreductase (EC 1.1.1.0), encoded by HIMB5_RS04205 and HIMB5_RS02520 and HIMB5_RS01435.
- 24 UDP-N-acetylglucosamine + Palmitoyllipoteichoic acid (n=24), linked, unsubstituted <=> 24 UDP + Palmitoyllipoteichoic acid (n=24), linked, N-acetyl-D-glucosamine in the cytosol. palmitoyl-lipoteichoic acid synthesis (n=24), linked, N-acetylglucosamine substituted (EC 2.7.8.-), encoded by HIMB5_RS05385.
- H2O + gly-pro-L => Glycine + L-Proline in the cytosol. methionyl aminopeptidase, encoded by HIMB5_RS03900 or HIMB5_RS01480.
- ATP + CoA + fa4 => PPi + AMP + fa4coa in the cytosol. FACOAL150(anteiso) (EC 6.2.1.3), encoded by HIMB5_RS06315.
- NADPH + H+ + 3-Oxooctodecanoyl-ACP <=> NADP + 3-Hydroxyoctodecanoyl-ACP in the cytosol. 3-Hydroxyoctodecanoyl-ACP:NADP+ oxidoreductase (EC 1.1.1.0), encoded by HIMB5_RS02520 and HIMB5_RS04205 and HIMB5_RS01435.
- 24 UDP-N-acetylglucosamine + Anteisopentadecanoyllipoteichoic acid (n=24), linked, unsubstituted <=> 24 UDP + Anteisopentadecanoyllipoteichoic acid (n=24), linked, N-acetyl-D-glucosamine in the cytosol. anteisopentadecanoyl-lipoteichoic acid synthesis (n=24), linked, N-acetylglucosamine substituted (EC 2.7.8.-), encoded by HIMB5_RS05385.
- ATP + H2CO3 + AIR => ADP + Phosphate + H+ + 5'-Phosphoribosyl-4-carboxy-5-aminoimidazole in the cytosol. NCAIR synthetase and NCAIR mutase, encoded by HIMB5_RS04495 and HIMB5_RS04490.
- NADH + H+ + 14-methyl-trans-pentadec-2-enoyl-ACP => NAD + 14-methyl-pentadecanoyl-ACP in the cytosol. 14-methyl-trans-pentadec-2-enoyl-ACP:NAD+ oxidoreductase (A-specific) (EC 1.3.1.0), encoded by HIMB5_RS06455.
- NADPH + H+ + 4-methyl-3-oxo-pentanoyl-ACP <=> NADP + 4-methyl-3-hydroxy-pentanoyl-ACP in the cytosol. 4-methyl-3-oxo-pentanoyl-ACP:NADP+ oxidoreductase (EC 1.1.1.0), encoded by HIMB5_RS04205 and HIMB5_RS02520 and HIMB5_RS01435.
- NADPH + H+ + 10-methyl-3-oxo-undecanoyl-ACP <=> NADP + 10-methyl-3-hydroxy-undecanoyl-ACP in the cytosol. 10-methyl-3-oxo-undecanoyl-ACP:NADP+ oxidoreductase (EC 1.1.1.0), encoded by HIMB5_RS04205 and HIMB5_RS02520 and HIMB5_RS01435.
- Acetyl-CoA + Carboxybiotin-carboxyl-carrier protein => Malonyl-CoA + Holo-[carboxylase] in the cytosol. Acetyl-CoA:carbon-dioxide ligase (ADP-forming) (EC 6.4.1.2), encoded by HIMB5_RS05650 and HIMB5_RS05770. KEGG R04386.
- NADH + H+ + 10-methyl-trans-undec-2-enoyl-ACP => NAD + 10-methyl-undecanoyl-ACP in the cytosol. 10-methyl-trans-undec-2-enoyl-ACP:NAD+ oxidoreductase (A-specific) (EC 1.3.1.0), encoded by HIMB5_RS06455.
- NADH + H+ + 6-methyl-trans-hept-2-enoyl-ACP => NAD + 6-methyl-heptanoyl-ACP in the cytosol. 6-methyl-trans-hept-2-enoyl-ACP:NAD+ oxidoreductase (A-specific) (EC 1.3.1.0), encoded by HIMB5_RS06455.
- H+ + dATP + GMP <=> GDP + dADP in the cytosol. guanylate kinase (GMP:dATP), encoded by HIMB5_RS01445.
- => RNA transcription in the cytosol. RNA transcription, encoded by HIMB5_RS00005 and HIMB5_RS03800 and HIMB5_RS00735 and HIMB5_RS06050 and HIMB5_RS00895 and HIMB5_RS06495 and HIMB5_RS03660 and HIMB5_RS03805 and HIMB5_RS03475.
- O2 + 4 H+ + 4 Cytochrome c2+ <=> 2 H2O + 4 Cytochrome c3+ in the cytosol. Ferrocytochrome-c:oxygen oxidoreductase (EC 1.7.2.1, 1.9.3.1), encoded by HIMB5_RS00575 or HIMB5_RS00580 or HIMB5_RS00600. KEGG R00081.
- H2O + NAD + Aminoacetaldehyde => NADH + Glycine + 2 H+ in the cytosol. aldehyde dehydrogenase (aminoacetaldehyde, NAD), encoded by HIMB5_RS04845 and HIMB5_RS04200.
- H2O + Ala-Leu => L-Alanine + L-Leucine in the cytosol. aminopeptidase (EC 3.4.13.18), encoded by HIMB5_RS03900 or HIMB5_RS01480.
- ATP + CoA + fa12 => PPi + AMP + fa12coa in the cytosol. FACOAL170(anteiso) (EC 6.2.1.3), encoded by HIMB5_RS06315.
- O2 + 2-Octaprenyl-6-methoxyphenol => H2O + 2-Octaprenyl-6-methoxy-1,4-benzoquinone in the cytosol. 2-octaprenyl-6-methoxyphenol hydroxylase, encoded by HIMB5_RS06805.
- => Protein biosynthesis in the cytosol. Protein biosynthesis, encoded by HIMB5_RS03695 and HIMB5_RS03815 and HIMB5_RS03955 and HIMB5_RS00010 and HIMB5_RS06210 and HIMB5_RS03740 and HIMB5_RS03065 and HIMB5_RS03745 and HIMB5_RS01510 and HIMB5_RS03395 and HIMB5_RS03685 and HIMB5_RS05100 and HIMB5_RS06550 and HIMB5_RS01575 and HIMB5_RS06235 and HIMB5_RS05295 and HIMB5_RS06225 and HIMB5_RS03580 and HIMB5_RS00185 and HIMB5_RS07175 and HIMB5_RS06220 and HIMB5_RS03105 and HIMB5_RS03725 and HIMB5_RS05095 and HIMB5_RS06385 and HIMB5_RS03665 and HIMB5_RS03790 and HIMB5_RS03705 and HIMB5_RS03940 and HIMB5_RS03710 and HIMB5_RS00245 and HIMB5_RS03735 and HIMB5_RS03795 and HIMB5_RS01155 and HIMB5_RS03690 and HIMB5_RS01420 and HIMB5_RS03775 and HIMB5_RS03730 and HIMB5_RS03715 and HIMB5_RS05985 and HIMB5_RS03220 and HIMB5_RS05195 and HIMB5_RS03585 and HIMB5_RS06100 and HIMB5_RS03820 and HIMB5_RS03750 and HIMB5_RS02815 and HIMB5_RS03755 and HIMB5_RS06215 and HIMB5_RS03700 and HIMB5_RS00480 and HIMB5_RS02965 and HIMB5_RS03810 and HIMB5_RS03590 and HIMB5_RS06045 and HIMB5_RS05305 and HIMB5_RS03770 and HIMB5_RS03765 and HIMB5_RS02750 and HIMB5_RS00180 and HIMB5_RS01425 and HIMB5_RS03375 and HIMB5_RS03355 and HIMB5_RS05340 and HIMB5_RS01415 and HIMB5_RS03760 and HIMB5_RS06480 and HIMB5_RS03350 and HIMB5_RS03720 and HIMB5_RS03655 and HIMB5_RS03780 and HIMB5_RS03670.
- NADPH + H+ + 14-methyl-3-oxo-pentadecanoyl-ACP <=> NADP + 14-methyl-3-hydroxy-pentadecanoyl-ACP in the cytosol. 14-methyl-3-oxo-pentadecanoyl-ACP:NADP+ oxidoreductase (EC 1.1.1.0), encoded by HIMB5_RS04205 and HIMB5_RS02520 and HIMB5_RS01435.
- H2O + Adenosine 3-5-bisphosphate => Phosphate + AMP in the cytosol. Adenosine 3',5'-bisphosphate 3'-phosphohydrolase (EC 3.1.3.7), encoded by HIMB5_RS02375. KEGG R00188.
- ATP + D-Fructose <=> ADP + H+ + D-fructose-6-phosphate in the cytosol. ATP:D-fructose 6-phosphotransferase (EC 2.7.1.1, 2.7.1.4), encoded by HIMB5_RS06610. KEGG R00760.
- D-glucose-6-phosphate <=> D-fructose-6-phosphate in the cytosol. D-glucose-6-phosphate aldose-ketose-isomerase (EC 5.3.1.9), encoded by HIMB5_RS00495. KEGG R00771.
- ALCTT <=> 2-Oxo-3-hydroxyisovalerate in the cytosol. 2-Acetolactate methylmutase (EC 5.4.99.3), encoded by HIMB5_RS05020. KEGG R03052.
- 24 UDP-N-acetylglucosamine + Isopentadecanoyllipoteichoic acid (n=24), linked, unsubstituted <=> 24 UDP + Isopentadecanoyllipoteichoic acid (n=24), linked, N-acetyl-D-glucosamine in the cytosol. isopentadecanoyl-lipoteichoic acid synthesis (n=24), linked, N-acetylglucosamine substituted (EC 2.7.8.-), encoded by HIMB5_RS05385.
- H2O + 5-Hydroxyisourate => CO2 + H+ + (R)-Allantoin in the cytosol. rxn04132, no gene assigned. KEGG R06063.
- 24 UDP-N-acetylglucosamine + Isoheptadecanoyllipoteichoic acid (n=24), linked, unsubstituted <=> 24 UDP + Isoheptadecanoyllipoteichoic acid (n=24), linked, N-acetyl-D-glucosamine in the cytosol. isoheptadecanoyl-lipoteichoic acid synthesis (n=24), linked, N-acetylglucosamine substituted (EC 2.7.8.-), encoded by HIMB5_RS05385.
- ATP + CoA + fa1 => PPi + AMP + fa1coa in the cytosol. FACOAL140(ISO) (EC 6.2.1.3), encoded by HIMB5_RS06315.
- NADH + H+ + 4-methyl-trans-pent-2-enoyl-ACP => NAD + 4-methyl-pentanoyl-ACP in the cytosol. 4-methyl-trans-pent-2-enoyl-ACP:NAD+ oxidoreductase (A-specific) (EC 1.3.1.0), encoded by HIMB5_RS06455.
- NADH + H+ + 12-methyl-trans-tridec-2-enoyl-ACP => NAD + 12-methyl-tridecanoyl-ACP in the cytosol. 12-methyl-trans-tridec-2-enoyl-ACP:NAD+ oxidoreductase (A-specific) (EC 1.3.1.0), encoded by HIMB5_RS06455.
- H2O + trdox + Peptide-L-methionine <=> trdrd + Peptide-L-methionine (R)-S-oxide in the cytosol. peptide-methionine:thioredoxin-disulfide S-oxidoreductase (EC 1.8.4.12), encoded by HIMB5_RS04945. KEGG R07607.
- H+ + Glycerol-3-phosphate + Palmitoyl-CoA => CoA + 1-hexadecanoyl-sn-glycerol 3-phosphate in the cytosol. glycerol-3-phosphate: acyl-coa acyltransferase (16:0) (EC 2.3.1.15), encoded by HIMB5_RS03610 and HIMB5_RS03390.
- Palmitoyl-CoA + 1-hexadecanoyl-sn-glycerol 3-phosphate => CoA + 1,2-dihexadecanoyl-sn-glycerol 3-phosphate in the cytosol. palmitoyl-1-acylglycerol-3-phosphate O-acyltransferase (EC 2.3.1.51), encoded by HIMB5_RS06370.
- 4a-Hydroxytetrahydrobiopterin <=> H2O + Dihydrobiopterin in the cytosol. 4a-hydroxytetrahydrobiopterin hydro-lyase (EC 4.2.1.96), encoded by HIMB5_RS06820. KEGG R04734.
- ATP + CoA + fa11 => PPi + AMP + fa11coa in the cytosol. FACOAL170(ISO) (EC 6.2.1.3), encoded by HIMB5_RS06315.
- 24 UDP-N-acetylglucosamine + Stearoyllipoteichoic acid (n=24), linked, unsubstituted <=> 24 UDP + Stearoyllipoteichoic acid (n=24), linked, N-acetyl-D-glucosamine in the cytosol. stearoyl-lipoteichoic acid synthesis (n=24), linked, N-acetylglucosamine substituted (EC 2.7.8.-), encoded by HIMB5_RS05385.
- ATP + CoA + fa3 => PPi + AMP + fa3coa in the cytosol. FACOAL150(ISO) (EC 6.2.1.3), encoded by HIMB5_RS06315.
- NAD + Dihydrolipoamide <=> NADH + H+ + Lipoamide in the cytosol. Dihydrolipoamide:NAD+ oxidoreductase (EC 1.8.1.4), encoded by HIMB5_RS00105. KEGG R01698.
- 24 UDP-N-acetylglucosamine + Isohexadecanoyllipoteichoic acid (n=24), linked, unsubstituted <=> 24 UDP + Isohexadecanoyllipoteichoic acid (n=24), linked, N-acetyl-D-glucosamine in the cytosol. isohexadecanoyl-lipoteichoic acid synthesis (n=24), linked, N-acetylglucosamine substituted (EC 2.7.8.-), encoded by HIMB5_RS05385.
- NADPH + H+ + 6-methyl-3-oxo-heptanoyl-ACP <=> NADP + 6-methyl-3-hydroxy-heptanoyl-ACP in the cytosol. 6-methyl-3-oxo-heptanoyl-ACP:NADP+ oxidoreductase (EC 1.1.1.0), encoded by HIMB5_RS02520 and HIMB5_RS04205 and HIMB5_RS01435.
- NADH + H+ + 8-methyl-trans-non-2-enoyl-ACP => NAD + 8-methyl-nonanoyl-ACP in the cytosol. 8-methyl-trans-non-2-enoyl-ACP:NAD+ oxidoreductase (A-specific) (EC 1.3.1.0), encoded by HIMB5_RS06455.
- H2O + 5-Hydroxyisourate => CO2 + H+ + Allantoin in the cytosol. rxn04133, no gene assigned. KEGG R06064.
- 24 UDP-N-acetylglucosamine + Myristoyllipoteichoic acid (n=24), linked, unsubstituted <=> 24 UDP + Myristoyllipoteichoic acid (n=24), linked, N-acetyl-D-glucosamine in the cytosol. myristoyl-lipoteichoic acid synthesis (n=24), linked, N-acetylglucosamine substituted (EC 2.7.8.-), encoded by HIMB5_RS05385.
- H2O + Cystathionine => NH3 + Pyruvate + Homocysteine in the cytosol. Cystathionine L-homocysteine-lyase (deaminating) (EC 4.4.1.8), encoded by HIMB5_RS02390. KEGG R01285.
- TPP + ALCTT <=> Pyruvate + 2-Hydroxyethyl-ThPP in the cytosol. 2-Acetolactate pyruvate-lyase (carboxylating) (EC 2.2.1.6), encoded by HIMB5_RS05025 and HIMB5_RS05030. KEGG R03050.
- 2-Oxobutyrate + 2-Hydroxyethyl-ThPP <=> TPP + 2-Aceto-2-hydroxybutanoate in the cytosol. (S)-2-Aceto-2-hydroxybutanoate pyruvate-lyase (carboxylating) (EC 2.2.1.6), encoded by HIMB5_RS05025 and HIMB5_RS05030. KEGG R04673.
- NADH + H+ + trans-Octodec-2-enoyl-ACP => NAD + Octodecanoyl-ACP in the cytosol. trans-Octodec-2-enoyl-ACP:NAD+ oxidoreductase (A-specific) (EC 1.3.1.0), encoded by HIMB5_RS06455.
- NADPH + H+ + 12-methyl-3-oxo-tridecanoyl-ACP <=> NADP + 12-methyl-3-hydroxy-tridecanoyl-ACP in the cytosol. 12-methyl-3-oxo-tridecanoyl-ACP:NADP+ oxidoreductase (EC 1.1.1.0), encoded by HIMB5_RS02520 and HIMB5_RS04205 and HIMB5_RS01435.
- 24 UDP-N-acetylglucosamine + Isotetradecanoyllipoteichoic acid (n=24), linked, unsubstituted <=> 24 UDP + Isotetradecanoyllipoteichoic acid (n=24), linked, N-acetyl-D-glucosamine in the cytosol. isotetradecanoyl-lipoteichoic acid synthesis (n=24), linked, N-acetylglucosamine substituted (EC 2.7.8.-), encoded by HIMB5_RS05385.
- 2 H2O + 2 Tiglyl-CoA => O2 + 2 2-Methylbutyryl-CoA in the cytosol. (S)-2-methylbutanoyl-CoA:oxygen 2,3-oxidoreductase (EC 1.3.99.2), no gene assigned.
- NAD + 4-Hydroxy-benzylalcohol => NADH + H+ + p-Hydroxybenzaldehyde in the cytosol. 4-hydroxy-benzyl-alcohol dehydrogenase, no gene assigned.
- 2 Phosphatidylglycerol dioctadecanoyl => Glycerol + Stearoylcardiolipin (B. subtilis) in the cytosol. stearoyl-cardiolipin synthase, no gene assigned.
- H+ + 5-Methylthioadenosine + L-Homoserine => H2O + S-Adenosyl-L-methionine in the cytosol. S-Adenosyl-L-methionine hydrolase (EC 3.3.1.2), no gene assigned. KEGG R00175.
- Isopentenyldiphosphate + all-trans-Heptaprenyl diphosphate => PPi + H+ + Farnesylfarnesylgeraniol in the cytosol. rxn12008 (EC 2.5.1.-), no gene assigned. KEGG R05611.
- 2-Oxoglutarate + H+ + Isochorismate => CO2 + Pyruvate + SHCHC in the cytosol. menaquinone biosynthesis protein-related (EC 2.5.1.64, 4.1.1.71, 4.1.3.-), no gene assigned.